Reactions with no subsystem in Fusobacterium necrophorum (metagenomic species pangenome msp_0574c) (part 1 of 3)
Subsystem of Gut microbiome atlas model msp_0574c, a genome-scale metabolic model of Fusobacterium necrophorum (metagenomic species pangenome msp_0574c). It holds 442 reactions.

1. Raffinose:raffinose alpha-D-galactosyltransferase (rxn00031), EC 2.4.1.166
   2 Melitose ⇌ Sucrose + 1F-alpha-D-Galactosylraffinose  (cytosol)

2. NADH:hydrogen-peroxide oxidoreductase (rxn00066), EC 1.11.1.1
   NADH + H2O2 + H+ → 2 H2O + NAD  (cytosol)

3. CoA:NAD+ oxidoreductase (rxn00067), EC 1.8.1.14
   NADH + H+ + CoA-disulfide → NAD + 2 CoA  (cytosol)

4. Triphosphate phosphohydrolase (rxn00106), EC 3.6.1.25, 3.6.1.1
   Phosphate + PPi → H2O + Triphosphate  (cytosol)

5. adenylate kinase (Inorganic triphosphate) (rxn10052), EC 2.7.4.3
   AMP + H+ + Triphosphate ⇌ ADP + PPi  (cytosol)

6. 2,3-Diaminopropionate ammonia-lyase (rxn00144), EC 4.3.1.15
   H2O + H+ + 2,3-Diaminopropionate → 2 NH3 + Pyruvate  (cytosol)

7. Cystathionine L-homocysteine-lyase (deaminating) (rxn00950), EC 4.4.1.8
   H2O + Cystathionine ⇌ NH3 + Pyruvate + Homocysteine  (cytosol)

8. 2-Acetolactate pyruvate-lyase (carboxylating) (rxn02185), EC 2.2.1.6
   TPP + ALCTT ⇌ Pyruvate + 2-Hydroxyethyl-ThPP  (cytosol)

9. rxn05938, EC 1.2.7.1
   CoA + Pyruvate + Oxidizedferredoxin → CO2 + Acetyl-CoA + H+ + Reducedferredoxin  (cytosol)

10. Acetyl-CoA:citrate CoA-transferase (rxn00972), EC 2.8.3.10
   Acetyl-CoA + Citrate ⇌ Acetate + (3S)-Citryl-CoA  (cytosol)

11. (E)-Glutaconate CoA-transferase (rxn02740), EC 2.8.3.12
   Acetyl-CoA + Glutaconic acid ⇌ Acetate + Glutaconyl-1-CoA  (cytosol)

12. Acyl-CoA:acetate CoA-transferase (rxn05833), EC 2.8.3.8
   Acetate + Acyl-CoA ⇌ Acetyl-CoA + Alkanate  (cytosol)

13. Acetyl-CoA:maltose O-acetyltransferase (rxn01133), EC 2.3.1.79
   Acetyl-CoA + Maltose → CoA + Acetyl-maltose  (cytosol)

14. Acetyl-CoA:kanamycin-B N6'-acetyltransferase (rxn01379), EC 2.3.1.82
   Acetyl-CoA + Bekanamycin → CoA + H+ + N6'-Acetylkanamycin-B  (cytosol)

15. Acyl-CoA:beta-D-galactoside 6-acetyltransferase (rxn06190), EC 2.3.1.18
   Acetyl-CoA + beta-D-Galactoside → CoA + 6-Acetyl-beta-D-galactoside  (cytosol)

16. Acetyl-CoA:carbon-dioxide ligase (ADP-forming) (rxn06673), EC 6.4.1.2
   Acetyl-CoA + Carboxybiotin-carboxyl-carrier protein → Malonyl-CoA + Holo-[carboxylase]  (cytosol)

17. Biomass_Bacteria
   54.613 H2O + 59.98 ATP + 0.001787 NAD + 4.5e-05 NADH + 0.000335 NADPH + 0.000112 NADP + 0.000168 CoA + 0.01128 NH3 + 0.000223 FAD + 0.000223 Pyridoxal phosphate + 0.000223 S-Adenosyl-L-methionine + 0.000279 Acetyl-CoA + 0.2557 L-Glutamate + 0.000223 Heme + 0.003008 Mn2+ + 0.5953 Glycine + 0.003008 Zn2+ + 0.4991 L-Alanine + 0.2091 GTP + 0.3334 L-Lysine + 0.2342 L-Aspartate + 0.000223 GSH + 0.00376 Sulfate + 0.2874 L-Arginine + 0.1298 CTP + 0.2557 L-Glutamine + 0.2097 L-Serine + 0.000223 TPP + 0.003008 Cu2+ + 0.1493 L-Methionine + 0.1401 UTP + 0.004512 Ca2+ + 0.05523 L-Tryptophan + 0.18 L-Phenylalanine + 0.134 L-Tyrosine + 3.1e-05 Malonyl-CoA + 9.8e-05 Succinyl-CoA + 0.08899 L-Cysteine + 0.000223 Tetrahydrofolate + 0.004512 Cl- + 0.4378 L-Leucine + 0.02481 dATP + 0.03327 Putrescine + 0.0921 L-Histidine + 0.000223 5-10-Methylenetetrahydrofolate + 0.2148 L-Proline + 0.2342 L-Asparagine + 0.003008 Co2+ + 0.4119 L-Valine + 0.2465 L-Threonine + 0.000223 10-Formyltetrahydrofolate + 0.000223 Chorismate + 0.000223 Riboflavin + 0.02561 dGTP + 0.007519 Mg + 0.006744 Spermidine + 0.2823 L-Isoleucine + 0.000223 5-Methyltetrahydrofolate + 0.02561 dCTP + 0.02481 TTP + 0.000223 Siroheme + 5.5e-05 Bactoprenyl diphosphate + 0.006767 Fe2+ + 0.006767 fe3 + 0.001345 two linked disacharide tripeptide murein units (uncrosslinked, middle of chain) + 0.000605 two disacharide linked murein units, tripeptide crosslinked tetrapeptide (A2pm->D-ala) (middle of chain) + 0.005381 two linked disacharide tetrapeptide murein units (uncrosslinked, middle of chain) + 0.005448 two disacharide linked murein units, tetrapeptide corsslinked tetrapeptide (A2pm->D-ala) (middle of chain) + 0.000673 three disacharide linked murein units (tetrapeptide crosslinked tetrapeptide (A2pm->D-ala) & tetrapeptide corsslinked tetrapeptide (A2pm->D-ala)) (middle of chain) → 59.81 ADP + 58.8062 Phosphate + 0.7498 PPi + 59.81 H+ + Biomass  (cytosol)

18. biotin-carboxyl-carrier-protein:carbon-dioxide ligase (ADP-forming) (rxn06672), EC 6.3.4.14
   ATP + H2CO3 + Holo-[carboxylase] ⇌ ADP + Phosphate + H+ + Carboxybiotin-carboxyl-carrier protein  (cytosol)

19. D-glucose O-acetyltransferase (rxn08607), EC 2.3.1.79
   Acetyl-CoA + D-Glucose → CoA + 6-Acetyl-D-glucose  (cytosol)

20. Acetyl-CoA:hexanoate-CoA transferase (rxn08733), EC 2.8.3.8
   Acetyl-CoA + Hexanoate ⇌ Acetate + Hexanoyl-CoA  (cytosol)

21. Spermidine acetyltransferase (N8) (rxn09265), EC 2.3.1.57
   Acetyl-CoA + Spermidine → CoA + H+ + N8-Acetylspermidine  (cytosol)

22. Spermidine acetyltransferase (spermine) (rxn09949), EC 2.3.1.57
   2 Acetyl-CoA + Spermine → 2 CoA + 2 H+ + N1,N12-Diacetylspermine  (cytosol)

23. Acetyl-CoA:histone acetyltransferase (rxn11984), EC 2.3.1.48
   Acetyl-CoA + Histone-L-lysine → CoA + Acetylhistone  (cytosol)

24. 2-oxoglutarate synthase (rev) (rxn05939), EC 1.2.7.3
   CO2 + H+ + Succinyl-CoA + Reducedferredoxin ⇌ CoA + 2-Oxoglutarate + Oxidizedferredoxin  (cytosol)

25. 4-Hydroxy-L-glutamate:2-oxoglutarate aminotransferase (rxn02339), EC 2.6.1.23, 2.6.1.1
   2-Oxoglutarate + 4-Hydroxy-L-glutamate ⇌ L-Glutamate + 4-Hydroxy-2-oxoglutarate  (cytosol)

26. 10-Formyltetrahydrofolate:L-glutamate ligase (ADP-forming) (rxn01210), EC 6.3.2.12, 6.3.2.17
   ATP + L-Glutamate + 10-Formyltetrahydrofolate → ADP + Phosphate + H+ + 10-Formyl-THF-L-glutamate  (cytosol)

27. 10-Formyltetrahydrofolyl L-glutamate:L-glutamate gamma-ligase (rxn06882), EC 6.3.2.17
   ATP + L-Glutamate + 10-Formyl-THF-L-glutamate → ADP + Phosphate + H+ + 10-Formyl-THF-polyglutamate  (cytosol)

28. Aromatic-amino-acid:2-oxoglutarate aminotransferase (rxn02236), EC 2.6.1.57
   L-Glutamate + Aromatic oxo acid → 2-Oxoglutarate + 3 H+ + Aromatic amino acid  (cytosol)

29. Reduced ferredoxin:H+ oxidoreductase (rxn05759), EC 1.12.7.2
   2 Oxidizedferredoxin + H2 → 2 H+ + 2 Reducedferredoxin  (cytosol)

30. 2-oxobutanoate:ferredoxin 2-oxidoreductase (CoA-propionylating) (rxn05940), EC 1.2.7.1, 1.2.7.2
   CoA + 2-Oxobutyrate + Oxidizedferredoxin ⇌ CO2 + H+ + Propionyl-CoA + Reducedferredoxin  (cytosol)

31. 3-(indol-3-yl)pyruvate:ferredoxin oxidoreductase (rxn07193), EC 1.2.7.8
   CO2 + H+ + S-2-(Indol-3-yl)acetyl-CoA + Reducedferredoxin → CoA + Indolepyruvate + Oxidizedferredoxin  (cytosol)

32. Phosphoenolpyruvate:protein-L-histidine N-pros-phosphotransferase (rxn06200), EC 2.7.3.9
   Pyruvate + H+ + Protein N-pros-phosphohistidine → Phosphoenolpyruvate + Protein histidine  (cytosol)

33. CTP:pyruvate O2-phosphotransferase (rxn00411), EC 2.7.1.40
   Phosphoenolpyruvate + CDP → Pyruvate + CTP  (cytosol)

34. PDH2 (rxn10951), EC 1.2.7.1
   CoA + Pyruvate + FMN + H+ → CO2 + Acetyl-CoA + FMNH2  (cytosol)

35. TMDSf (rxn11007), EC 2.1.1.45
   5-10-Methylenetetrahydrofolate + dUMP + FMNH2 ⇌ FMN + Tetrahydrofolate + dTMP  (cytosol)

36. 5,6,7,8-Tetrahydrofolate:NAD+ oxidoreductase (rxn00685), EC 1.5.1.3
   NAD + Tetrahydrofolate → NADH + 3 H+ + Folate  (cytosol)

37. 5,6,7,8-Tetrahydrofolate:NADP+ oxidoreductase (rxn00687), EC 1.5.1.3
   NADP + Tetrahydrofolate → NADPH + 3 H+ + Folate  (cytosol)

38. rxn90004, EC 2.7.1.40
   Pyruvate + dCTP ⇌ Phosphoenolpyruvate + dCDP  (cytosol)

39. UTP:pyruvate O2-phosphotransferase (rxn00460), EC 2.7.1.40
   UDP + Phosphoenolpyruvate → Pyruvate + UTP  (cytosol)

40. rxn90005, EC 2.7.1.40
   Pyruvate + TTP ⇌ Phosphoenolpyruvate + dTDP  (cytosol)

41. ITP:pyruvate O2-phosphotransferase (rxn00517), EC 2.7.1.40
   Phosphoenolpyruvate + IDP → Pyruvate + ITP  (cytosol)

42. ITP:D-fructose-6-phosphate 1-phosphotransferase (rxn00557), EC 2.7.1.11
   ITP + D-fructose-6-phosphate → IDP + D-fructose-1,6-bisphosphate  (cytosol)

43. adentylate kinase (ITP) (rxn08067), EC 2.7.4.3
   AMP + ITP ⇌ ADP + IDP  (cytosol)

44. ITP:Sedoheptulose 7-phosphate 1-phosphotransferase (rxn01348), EC 2.7.1.11
   ITP + Sedoheptulose7-phosphate → IDP + Sedoheptulose 1,7-bisphosphate  (cytosol)

45. UTP:D-fructose-6-phosphate 1-phosphotransferase (rxn00556), EC 2.7.1.11
   UTP + D-fructose-6-phosphate → UDP + D-fructose-1,6-bisphosphate  (cytosol)

46. UTP:Sedoheptulose 7-phosphate 1-phosphotransferase (rxn01347), EC 2.7.1.11
   UTP + Sedoheptulose7-phosphate → UDP + Sedoheptulose 1,7-bisphosphate  (cytosol)

47. UDP-N-acetylglucosamine diphosphorylase (rxn09486), EC 2.7.7.23
   UTP + N-Acetyl-D-glucosamine1-phosphate ⇌ PPi + UDP-N-acetyl-D-galactosamine  (cytosol)

48. UDP-N-acetyl-D-galactosamine:D-glucuronyl-N-acetyl-1,3-beta-D- (rxn06741), EC 2.4.1.175
   UDP-N-acetyl-D-galactosamine + D-Glucuronyl-N-acetyl-1,3-beta-D-galactosaminylproteoglycan ⇌ UDP + N-Acetyl-beta-D-galactosaminyl-1,4-beta-D-glucuronyl-N-acetyl-1,3- beta-D-galactosaminylproteoglycan  (cytosol)

49. CTP:D-fructose-6-phosphate 1-phosphotransferase (rxn00554), EC 2.7.1.11
   CTP + D-fructose-6-phosphate → CDP + D-fructose-1,6-bisphosphate  (cytosol)

50. CTP:Sedoheptulose 7-phosphate 1-phosphotransferase (rxn01346), EC 2.7.1.11
   CTP + Sedoheptulose7-phosphate → CDP + Sedoheptulose 1,7-bisphosphate  (cytosol)

51. CTP:N-acylneuraminate cytidylyltransferase (rxn01892), EC 2.7.7.43
   CTP + N-Acylneuraminate → PPi + CMP-N-acylneuraminate  (cytosol)

52. CDP-diacylglycerol synthetase (n-C12:0) (rxn08306), EC 2.7.7.41
   CTP + 1,2-didodecanoyl-sn-glycerol 3-phosphate ⇌ PPi + CDP-1,2-didodecanoylglycerol  (cytosol)

53. Phosphatidylglycerol synthase (n-C12:0) (rxn09108), EC 2.7.8.5
   Glycerol-3-phosphate + CDP-1,2-didodecanoylglycerol ⇌ CMP + Phosphatidylglycerophosphate didodecanoyl  (cytosol)

54. phosphatidylglycerol phosphate phosphatase (n-C14:0) (rxn09101), EC 3.1.3.27
   H2O + Phosphatidylglycerophosphate didodecanoyl → Phosphate + H+ + Phosphatidylglycerol didodecanoyl  (cytosol)

55. Phosphatidylserine syntase (n-C12:0) (rxn09205), EC 2.7.8.8
   L-Serine + CDP-1,2-didodecanoylglycerol → CMP + H+ + phosphatidylserine didodecanoyl  (cytosol)

56. Phosphatidylserine decarboxylase (n-C12:0) (rxn09197), EC 4.1.1.65
   2 H+ + phosphatidylserine didodecanoyl ⇌ CO2 + phosphatidylethanolamine didodecanoyl  (cytosol)

57. CDP-diacylglycerol synthetase (n-C14:0) (rxn08307), EC 2.7.7.41
   CTP + 1,2-ditetradecanoyl-sn-glycerol 3-phosphate ⇌ PPi + CDP-1,2-ditetradecanoylglycerol  (cytosol)

58. Phosphatidylglycerol synthase (n-C14:0) (rxn09109), EC 2.7.8.5
   Glycerol-3-phosphate + CDP-1,2-ditetradecanoylglycerol ⇌ CMP + Phosphatidylglycerophosphate ditetradecanoyl  (cytosol)

59. phosphatidylglycerol phosphate phosphatase (n-C14:0) (rxn09102), EC 3.1.3.27
   H2O + Phosphatidylglycerophosphate ditetradecanoyl → Phosphate + H+ + Phosphatidylglycerol ditetradecanoyl  (cytosol)

60. Phosphatidylserine syntase (n-C14:0) (rxn09206), EC 2.7.8.8
   L-Serine + CDP-1,2-ditetradecanoylglycerol → CMP + H+ + phosphatidylserine ditetradecanoyl  (cytosol)

61. Phosphatidylserine decarboxylase (n-C14:0) (rxn09198), EC 4.1.1.65
   2 H+ + phosphatidylserine ditetradecanoyl ⇌ CO2 + phosphatidylethanolamine ditetradecanoyl  (cytosol)

62. CDP-diacylglycerol synthetase (n-C14:1) (rxn08308), EC 2.7.7.41
   CTP + 1,2-ditetradec-7-enoyl-sn-glycerol 3-phosphate ⇌ PPi + CDP-1,2-ditetradec-7-enoylglycerol  (cytosol)

63. Phosphatidylglycerol synthase (n-C14:1) (rxn09110), EC 2.7.8.5
   Glycerol-3-phosphate + CDP-1,2-ditetradec-7-enoylglycerol ⇌ CMP + Phosphatidylglycerophosphate ditetradec-7-enoyl  (cytosol)

64. phosphatidylglycerol phosphate phosphatase (n-C14:1) (rxn09103), EC 3.1.3.27
   H2O + Phosphatidylglycerophosphate ditetradec-7-enoyl → Phosphate + H+ + Phosphatidylglycerol ditetradec-7-enoyl  (cytosol)

65. Phosphatidylserine syntase (n-C14:1) (rxn09207), EC 2.7.8.8
   L-Serine + CDP-1,2-ditetradec-7-enoylglycerol → CMP + H+ + phosphatidylserine ditetradec-7-enoyl  (cytosol)

66. Phosphatidylserine decarboxylase (n-C14:1) (rxn09199), EC 4.1.1.65
   2 H+ + phosphatidylserine ditetradec-7-enoyl ⇌ CO2 + phosphatidylethanolamine ditetradec-7-enoyl  (cytosol)

67. CDP-diacylglycerol synthetase (n-C16:0) (rxn08309), EC 2.7.7.41
   CTP + 1,2-dihexadecanoyl-sn-glycerol 3-phosphate ⇌ PPi + CDP-1,2-dihexadecanoylglycerol  (cytosol)

68. Phosphatidylglycerol synthase (n-C16:0) (rxn09111), EC 2.7.8.5
   Glycerol-3-phosphate + CDP-1,2-dihexadecanoylglycerol → CMP + Phosphatidylglycerophosphate dihexadecanoyl  (cytosol)

69. phosphatidylglycerol phosphate phosphatase (n-C16:0) (rxn09104), EC 3.1.3.27
   H2O + Phosphatidylglycerophosphate dihexadecanoyl → Phosphate + H+ + Phosphatidylglycerol dihexadecanoyl  (cytosol)

70. Phosphatidylserine syntase (n-C16:0) (rxn09208), EC 2.7.8.8
   L-Serine + CDP-1,2-dihexadecanoylglycerol → CMP + H+ + phosphatidylserine dihexadecanoyl  (cytosol)

71. Phosphatidylserine decarboxylase (n-C16:0) (rxn09200), EC 4.1.1.65
   2 H+ + phosphatidylserine dihexadecanoyl ⇌ CO2 + phosphatidylethanolamine dihexadecanoyl  (cytosol)

72. CDP-diacylglycerol synthetase (n-C16:1) (rxn08310), EC 2.7.7.41
   CTP + 1,2-dihexadec-9-enoyl-sn-glycerol 3-phosphate ⇌ PPi + CDP-1,2-dihexadec-9-enoylglycerol  (cytosol)

73. Phosphatidylglycerol synthase (n-C16:1) (rxn09112), EC 2.7.8.5
   Glycerol-3-phosphate + CDP-1,2-dihexadec-9-enoylglycerol ⇌ CMP + Phosphatidylglycerophosphate dihexadec-9-enoyl  (cytosol)

74. phosphatidylglycerol phosphate phosphatase (n-C16:1) (rxn09105), EC 3.1.3.27
   H2O + Phosphatidylglycerophosphate dihexadec-9-enoyl → Phosphate + H+ + Phosphatidylglycerol dihexadec-9-enoyl  (cytosol)

75. Phosphatidylserine syntase (n-C16:1) (rxn09209), EC 2.7.8.8
   L-Serine + CDP-1,2-dihexadec-9-enoylglycerol → CMP + H+ + phosphatidylserine dihexadec-9-enoyl  (cytosol)

76. Phosphatidylserine decarboxylase (n-C16:1) (rxn09201), EC 4.1.1.65
   2 H+ + phosphatidylserine dihexadec-9-enoyl ⇌ CO2 + phosphatidylethanolamine dihexadec-9enoyl  (cytosol)

77. CDP-diacylglycerol synthetase (n-C18:0) (rxn08311), EC 2.7.7.41
   CTP + 1,2-dioctadecanoyl-sn-glycerol 3-phosphate ⇌ PPi + CDP-1,2-dioctadecanoylglycerol  (cytosol)

78. Phosphatidylglycerol synthase (n-C18:0) (rxn09113), EC 2.7.8.5
   Glycerol-3-phosphate + CDP-1,2-dioctadecanoylglycerol ⇌ CMP + Phosphatidylglycerophosphate dioctadecanoyl  (cytosol)

79. phosphatidylglycerol phosphate phosphatase (n-C18:0) (rxn09106), EC 3.1.3.27
   H2O + Phosphatidylglycerophosphate dioctadecanoyl → Phosphate + H+ + Phosphatidylglycerol dioctadecanoyl  (cytosol)

80. Phosphatidylserine syntase (n-C18:0) (rxn09210), EC 2.7.8.8
   L-Serine + CDP-1,2-dioctadecanoylglycerol → CMP + H+ + phosphatidylserine dioctadecanoyl  (cytosol)

81. Phosphatidylserine decarboxylase (n-C18:0) (rxn09202), EC 4.1.1.65
   2 H+ + phosphatidylserine dioctadecanoyl ⇌ CO2 + phosphatidylethanolamine dioctadecanoyl  (cytosol)

82. CDP-diacylglycerol synthetase (n-C18:1) (rxn08312), EC 2.7.7.41
   CTP + 1,2-dioctadec-11-enoyl-sn-glycerol 3-phosphate ⇌ PPi + CDP-1,2-dioctadec-11-enoylglycerol  (cytosol)

83. Phosphatidylglycerol synthase (n-C18:1) (rxn09114), EC 2.7.8.5
   Glycerol-3-phosphate + CDP-1,2-dioctadec-11-enoylglycerol ⇌ CMP + Phosphatidylglycerophosphate dioctadec-11-enoyl  (cytosol)

84. phosphatidylglycerol phosphate phosphatase (n-C18:1) (rxn09107), EC 3.1.3.27
   H2O + Phosphatidylglycerophosphate dioctadec-11-enoyl → Phosphate + H+ + Phosphatidylglycerol dioctadec-11-enoyl  (cytosol)

85. Phosphatidylserine syntase (n-C18:1) (rxn09211), EC 2.7.8.8
   L-Serine + CDP-1,2-dioctadec-11-enoylglycerol → CMP + H+ + phosphatidylserine dioctadec-11-enoyl  (cytosol)

86. Phosphatidylserine decarboxylase (n-C18:1) (rxn09203), EC 4.1.1.65
   2 H+ + phosphatidylserine dioctadec-11-enoyl ⇌ CO2 + phosphatidylethanolamine dioctadec-11-enoyl  (cytosol)

87. ribonucleoside-triphosphate reductase (CTP) (flavodoxin) (rxn09237)
   CTP + flavodoxin (reduced) ⇌ H2O + dCTP + flavodoxin (oxidized)  (cytosol)

88. flavodoxin reductase (NADPH) (rxn08519), EC 1.18.1.2
   NADPH + H+ + flavodoxin (oxidized) ⇌ NADP + flavodoxin (reduced)  (cytosol)

89. ribonucleoside-triphosphate reductase (ATP) (flavodoxin) (rxn09235)
   ATP + flavodoxin (reduced) ⇌ H2O + dATP + flavodoxin (oxidized)  (cytosol)

90. rxn90003, EC 2.7.2.3
   H+ + dATP + 3-Phosphoglycerate ⇌ dADP + 1,3-Bisphospho-D-glycerate  (cytosol)

91. rxn90002, EC 2.7.2.3
   H+ + 3-Phosphoglycerate + dGTP ⇌ 1,3-Bisphospho-D-glycerate + dGDP  (cytosol)

92. phosphopantothenate-cysteine ligase (rxn10003), EC 6.3.2.5
   CTP + L-Cysteine + 4-phosphopantothenate → Phosphate + H+ + CDP + (R)-4'-Phosphopantothenoyl-L-cysteine  (cytosol)

93. isoheptadecanoyl-phosphatidate cytidylyltransferase (rxn10220), EC 2.7.7.41
   CTP + 1,2-diisoheptadecanoyl-sn-glycerol 3-phosphate ⇌ PPi + CDP-1,2-diisoheptadecanoylglycerol  (cytosol)

94. isoheptadecanoyl-CDPdiacylglycerol-serine O-phosphatidyltransferase (rxn10226), EC 2.7.8.8
   L-Serine + CDP-1,2-diisoheptadecanoylglycerol → CMP + H+ + Diisoheptadecanoylphosphatidylserine  (cytosol)

95. isoheptadecanoyl-CDPdiacylglycerol:sn-glycerol-3-phosphate 3-phosphatidyltransferase (rxn10259), EC 2.7.8.5
   Glycerol-3-phosphate + CDP-1,2-diisoheptadecanoylglycerol → CMP + Diisoheptadecanoylphosphatidylglycerophosphate  (cytosol)

96. isoheptadecanoyl-Phosphatidylglycerophosphate phosphohydrolase (rxn10265), EC 3.1.3.27
   H2O + Diisoheptadecanoylphosphatidylglycerophosphate → Phosphate + H+ + Diisoheptadecanoylphosphatidylglycerol  (cytosol)

97. anteisoheptadecanoyl-phosphatidate cytidylyltransferase (rxn10221), EC 2.7.7.41
   CTP + 1,2-dianteisoheptadecanoyl-sn-glycerol 3-phosphate ⇌ PPi + CDP-1,2-dianteisoheptadecanoylglycerol  (cytosol)

98. anteisoheptadecanoyl-CDPdiacylglycerol-serine O-phosphatidyltransferase (rxn10227), EC 2.7.8.8
   L-Serine + CDP-1,2-dianteisoheptadecanoylglycerol → CMP + H+ + Dianteisoheptadecanoylphosphatidylserine  (cytosol)

99. anteisoheptadecanoyl-CDPdiacylglycerol:sn-glycerol-3-phosphate 3-phosphatidyltransferase (rxn10260), EC 2.7.8.5
   Glycerol-3-phosphate + CDP-1,2-dianteisoheptadecanoylglycerol → CMP + Dianteisoheptadecanoylphosphatidylglycerophosphate  (cytosol)

100. anteisoheptadecanoyl-Phosphatidylglycerophosphate phosphohydrolase (rxn10266), EC 3.1.3.27
   H2O + Dianteisoheptadecanoylphosphatidylglycerophosphate → Phosphate + H+ + Dianteisoheptadecanoylphosphatidylglycerol  (cytosol)

101. isotetradecanoyl-phosphatidate cytidylyltransferase (rxn10222), EC 2.7.7.41
   CTP + 1,2-diisotetradecanoyl-sn-glycerol 3-phosphate ⇌ PPi + CDP-1,2-diisotetradecanoylglycerol  (cytosol)

102. isotetradecanoyl-CDPdiacylglycerol-serine O-phosphatidyltransferase (rxn10228), EC 2.7.8.8
   L-Serine + CDP-1,2-diisotetradecanoylglycerol → CMP + H+ + Diisotetradecanoylphosphatidylserine  (cytosol)

103. isotetradecanoyl-CDPdiacylglycerol:sn-glycerol-3-phosphate 3-phosphatidyltransferase (rxn10261), EC 2.7.8.5
   Glycerol-3-phosphate + CDP-1,2-diisotetradecanoylglycerol → CMP + Diisotetradecanoylphosphatidylglycerophosphate  (cytosol)

104. isotetradecanoyl-Phosphatidylglycerophosphate phosphohydrolase (rxn10267), EC 3.1.3.27
   H2O + Diisotetradecanoylphosphatidylglycerophosphate → Phosphate + H+ + Diisotetradecanoylphosphatidylglycerol  (cytosol)

105. isopentadecanoyl-phosphatidate cytidylyltransferase (rxn10223), EC 2.7.7.41
   CTP + 1,2-diisopentadecanoyl-sn-glycerol 3-phosphate ⇌ PPi + CDP-1,2-diisopentadecanoylglycerol  (cytosol)

106. isopentadecanoyl-CDPdiacylglycerol-serine O-phosphatidyltransferase (rxn10229), EC 2.7.8.8
   L-Serine + CDP-1,2-diisopentadecanoylglycerol → CMP + H+ + Diisopentadecanoylphosphatidylserine  (cytosol)

107. isopentadecanoyl-CDPdiacylglycerol:sn-glycerol-3-phosphate 3-phosphatidyltransferase (rxn10262), EC 2.7.8.5
   Glycerol-3-phosphate + CDP-1,2-diisopentadecanoylglycerol → CMP + Diisopentadecanoylphosphatidylglycerophosphate  (cytosol)

108. isopentadecanoyl-Phosphatidylglycerophosphate phosphohydrolase (rxn10268), EC 3.1.3.27
   H2O + Diisopentadecanoylphosphatidylglycerophosphate → Phosphate + H+ + Diisopentadecanoylphosphatidylglycerol  (cytosol)

109. anteisopentadecanoyl-phosphatidate cytidylyltransferase (rxn10224), EC 2.7.7.41
   CTP + 1,2-dianteisopentadecanoyl-sn-glycerol 3-phosphate ⇌ PPi + CDP-1,2-dianteisopentadecanoylglycerol  (cytosol)

110. anteisopentadecanoyl-CDPdiacylglycerol-serine O-phosphatidyltransferase (rxn10230), EC 2.7.8.8
   L-Serine + CDP-1,2-dianteisopentadecanoylglycerol → CMP + H+ + Dianteisopentadecanoylphosphatidylserine  (cytosol)

111. anteisopentadecanoyl-CDPdiacylglycerol:sn-glycerol-3-phosphate 3-phosphatidyltransferase (rxn10263), EC 2.7.8.5
   Glycerol-3-phosphate + CDP-1,2-dianteisopentadecanoylglycerol → CMP + Dianteisopentadecanoylphosphatidylglycerophosphate  (cytosol)

112. anteisopentadecanoyl-Phosphatidylglycerophosphate phosphohydrolase (rxn10269), EC 3.1.3.27
   H2O + Dianteisopentadecanoylphosphatidylglycerophosphate → Phosphate + H+ + Dianteisopentadecanoylphosphatidylglycerol  (cytosol)

113. isohexadecanoyl-phosphatidate cytidylyltransferase (rxn10225), EC 2.7.7.41
   CTP + 1,2-diisohexadecanoyl-sn-glycerol 3-phosphate ⇌ PPi + CDP-1,2-diisohexadecanoylglycerol  (cytosol)

114. isohexadecanoyl-CDPdiacylglycerol-serine O-phosphatidyltransferase (rxn10231), EC 2.7.8.8
   L-Serine + CDP-1,2-diisohexadecanoylglycerol → CMP + H+ + Diisohexadecanoylphosphatidylserine  (cytosol)

115. isohexadecanoyl-CDPdiacylglycerol:sn-glycerol-3-phosphate 3-phosphatidyltransferase (rxn10264), EC 2.7.8.5
   Glycerol-3-phosphate + CDP-1,2-diisohexadecanoylglycerol → CMP + Diisohexadecanoylphosphatidylglycerophosphate  (cytosol)

116. isohexadecanoyl-Phosphatidylglycerophosphate phosphohydrolase (rxn10270), EC 3.1.3.27
   H2O + Diisohexadecanoylphosphatidylglycerophosphate → Phosphate + H+ + Diisohexadecanoylphosphatidylglycerol  (cytosol)

117. (S)-2-Aceto-2-hydroxybutanoate pyruvate-lyase (carboxylating) (rxn03194), EC 2.2.1.6
   2-Oxobutyrate + 2-Hydroxyethyl-ThPP → TPP + 2-Aceto-2-hydroxybutanoate  (cytosol)

118. D-xylulose-5-phosphate:thiamin diphosphate (rxn04676), EC 2.2.1.1, 2.2.1.3
   TPP + D-Xylulose5-phosphate ⇌ Glyceraldehyde3-phosphate + 2-(1,2-Dihydroxyethyl)-TPP  (cytosol)

119. D-Sedoheptulose-7-phosphate:thiamin diphosphate (rxn04678), EC 2.2.1.1
   TPP + Sedoheptulose7-phosphate ⇌ ribose-5-phosphate + 2-(1,2-Dihydroxyethyl)-TPP  (cytosol)

120. Acetamide amidohydrolase (rxn00231), EC 3.5.1.4
   H2O + Acetamide → NH3 + Acetate  (cytosol)

121. D-Glucose-6-phosphate ketol-isomerase (rxn00558), EC 5.3.1.9
   D-glucose-6-phosphate ⇌ D-fructose-6-phosphate  (cytosol)

122. Glycerophosphodiester glycerophosphohydrolase (rxn00622), EC 3.1.4.46
   H2O + Glycerophosphodiester → Alcohol + Glycerol-3-phosphate  (cytosol)

123. thiol-containing-reductant:hydroperoxide oxidoreductase (rxn12013), EC 1.11.1.15
   H2O + Alcohol + R-S-S-R → 2 RSH + ROOH  (cytosol)

124. thiol-containing-reductant:hydroperoxide oxidoreductase (rxn07199), EC 1.11.1.15
   2 RSH + ROOH ⇌ H2O + ROH + R-S-S-R  (cytosol)

125. G3POA_BS (rxn05269), EC 2.3.1.15
   Glycerol-3-phosphate + 0.1 Palmitoyl-CoA + 0.03 strcoa + 0.03 Myristoyl-CoA + 0.07 fa11coa + 0.17 fa12coa + 0.01 fa1coa + 0.2 fa3coa + 0.34 fa4coa + 0.05 fa6coa ⇌ CoA + 0.01 1ag3p_BS  (cytosol)

126. glycerol-3-phosphate O-acyltransferase (rxn10410), EC 2.3.1.15
   Glycerol-3-phosphate + 0.1 Palmitoyl-CoA + 0.03 strcoa + 0.03 Myristoyl-CoA + 0.07 Iso-C17:0 CoA + 0.17 Anteiso-C17:0 CoA + 0.01 Iso-C14:0 CoA + 0.2 Iso-C15:0 CoA + 0.34 Anteiso-C15:0 CoA + 0.05 Iso-C16:0 CoA ⇌ CoA + 0.01 1ag3p_BS  (cytosol)

127. glycerol-3-phosphate acyltransferase (C12:0) (rxn08546), EC 2.3.1.15
   Glycerol-3-phosphate + Dodecanoyl-ACP → ACP + 1-dodecanoyl-sn-glycerol 3-phosphate  (cytosol)

128. acyl-[acyl-carrier-protein] synthetase (n-C14:0) (rxn08014), EC 6.2.1.20
   ATP + H+ + Myristic acid + ACP ⇌ PPi + AMP + Myristoyl-ACP  (cytosol)

129. 1-tetradecanoyl-sn-glycerol 3-phosphate O-acyltransferase (n-C14:0) (rxn08084), EC 2.3.1.51
   Myristoyl-ACP + 1-tetradecanoyl-sn-glycerol 3-phosphate → ACP + 1,2-ditetradecanoyl-sn-glycerol 3-phosphate  (cytosol)

130. acyl-[acyl-carrier-protein] synthetase  (n-C14:1) (rxn08015), EC 6.2.1.20
   ATP + H+ + ACP + tetradecenoate ⇌ PPi + AMP + Tetradecenoyl-ACP  (cytosol)

131. 1-tetradec-7-enoyl-sn-glycerol 3-phosphate O-acyltransferase (n-C14:1) (rxn08085), EC 2.3.1.51
   Tetradecenoyl-ACP + 1-tetradec-7-enoyl-sn-glycerol 3-phosphate ⇌ ACP + 1,2-ditetradec-7-enoyl-sn-glycerol 3-phosphate  (cytosol)

132. acyl-[acyl-carrier-protein] synthetase  (n-C16:0) (rxn08016), EC 6.2.1.20
   ATP + H+ + Palmitate + ACP ⇌ PPi + AMP + Palmitoyl-ACP  (cytosol)

133. 1-hexadecanoyl-sn-glycerol 3-phosphate O-acyltransferase (n-C16:0) (rxn08086), EC 2.3.1.51
   Palmitoyl-ACP + 1-hexadecanoyl-sn-glycerol 3-phosphate → ACP + 1,2-dihexadecanoyl-sn-glycerol 3-phosphate  (cytosol)

134. acyl-[acyl-carrier-protein] synthetase  (n-C16:1) (rxn08017), EC 6.2.1.20
   ATP + H+ + ACP + hexadecenoate ⇌ PPi + AMP + Hexadecenoyl-ACP  (cytosol)

135. 1-hexadec-7-enoyl-sn-glycerol 3-phosphate O-acyltransferase (n-C16:1) (rxn08087), EC 2.3.1.51
   Hexadecenoyl-ACP + 1-hexadec-9-enoyl-sn-glycerol 3-phosphate → ACP + 1,2-dihexadec-9-enoyl-sn-glycerol 3-phosphate  (cytosol)

136. acyl-[acyl-carrier-protein] synthetase  (n-C18:1) (rxn08018), EC 6.2.1.20
   ATP + H+ + ACP + octadecenoate → PPi + AMP + Octadecenoyl-ACP  (cytosol)

137. 1-octadec-7-enoyl-sn-glycerol 3-phosphate O-acyltransferase (n-C18:1) (rxn08089), EC 2.3.1.51
   Octadecenoyl-ACP + 1-octadec-11-enoyl-sn-glycerol 3-phosphate ⇌ ACP + 1,2-dioctadec-11-enoyl-sn-glycerol 3-phosphate  (cytosol)

138. acyl-[acyl-carrier-protein] synthetase  (n-C12:0) (rxn08020), EC 6.2.1.20
   ATP + H+ + ddca + ACP ⇌ PPi + AMP + Dodecanoyl-ACP  (cytosol)

139. 1-tetradecanoyl-sn-glycerol 3-phosphate O-acyltransferase (n-C12:0) (rxn08083), EC 2.3.1.51
   Dodecanoyl-ACP + 1-dodecanoyl-sn-glycerol 3-phosphate → ACP + 1,2-didodecanoyl-sn-glycerol 3-phosphate  (cytosol)

140. acyl-[acyl-carrier-protein] synthetase  (n-C8:0) (rxn08022), EC 6.2.1.20
   ATP + H+ + octanoate + ACP ⇌ PPi + AMP + Octanoyl-ACP  (cytosol)

141. glycerol-3-phosphate acyltransferase (C14:1) (rxn08548), EC 2.3.1.15
   Glycerol-3-phosphate + Tetradecenoyl-ACP ⇌ ACP + 1-tetradec-7-enoyl-sn-glycerol 3-phosphate  (cytosol)

142. glycerol-3-phosphate acyltransferase (C18:1) (rxn08552), EC 2.3.1.15
   Glycerol-3-phosphate + Octadecenoyl-ACP ⇌ ACP + 1-octadec-11-enoyl-sn-glycerol 3-phosphate  (cytosol)

143. Lysophospholipase L1 (2-acylglycerophosphotidate, n-C18:1) (periplasm) (rxn08802), EC 3.1.1.5
   H2O + 1-octadec-11-enoyl-sn-glycerol 3-phosphate → H+ + Glycerol-3-phosphate + octadecenoate  (cytosol)

144. glycerol-3-phosphate acyltransferase (C14:0) (rxn08547), EC 2.3.1.15
   Glycerol-3-phosphate + Myristoyl-ACP → ACP + 1-tetradecanoyl-sn-glycerol 3-phosphate  (cytosol)

145. Lysophospholipase L1 (2-acylglycerophosphotidate, n-C14:0) (periplasm) (rxn08797), EC 3.1.1.5
   H2O + 1-tetradecanoyl-sn-glycerol 3-phosphate → H+ + Glycerol-3-phosphate + Myristic acid  (cytosol)

146. glycerol-3-phosphate acyltransferase (C16:0) (rxn08549), EC 2.3.1.15
   Glycerol-3-phosphate + Palmitoyl-ACP → ACP + 1-hexadecanoyl-sn-glycerol 3-phosphate  (cytosol)